One subsystem of imm904_new (hongzhonglu/Unified_Yeast_GEMs_Database), a genome-scale metabolic model of Saccharomyces cerevisiae S288C: 7 reactions and 3 genes.
The model file names no subsystems; reactions are grouped by the subsystem or pathway that their identifiers have in BiGG, VMH, KEGG or MetaCyc, so a group may be only a fragment of its pathway.

1. 4 Hydroxyphenylpyruvateoxygen oxidoreductase, EC 1.13.11.27
   3 4 Hydroxyphenyl pyruvate + O2 -> CO2 + Homogentisate  (cytosol)

2. Homogentisateoxygen 1 2 oxidoreductase decyclizing, EC 1.13.11.5
   Homogentisate + O2 -> 4 Maleylacetoacetate + H  (cytosol)

3. maleylacetoacetate isomerase, EC 5.2.1.2
   4 Maleylacetoacetate -> 4 Fumarylacetoacetate  (cytosol)

4. fumarylacetoacetase, EC 3.7.1.2
   4 Fumarylacetoacetate + H2O -> Acetoacetate + Fumarate + H  (cytosol)

5. tyrosine transaminase irreversible mitochondrial, EC 2.6.1.1, 2.6.1.5, 2.6.1.57
   3 4 Hydroxyphenyl pyruvate + L Glutamate -> 2 Oxoglutarate + L Tyrosine  (mitochondria)
   Genes: AAT1 [YKL106W]

6. formaldehyde dehydrogenase, EC 1.1.1.284, 1.2.1.1
   Formaldehyde + Reduced glutathione + NAD+ <-> S Formylglutathione + H + Nicotinamide adenine dinucleotide reduced  (cytosol)
   Genes: SFA1 [YDL168W]

7. S Formylglutathione hydralase
   S Formylglutathione + H2O <-> Formate + Reduced glutathione + H  (cytosol)
   Genes: YJL068C

Genes: SFA1, YJL068C, AAT1

Subsystem: Tyrosine metabolism